One subsystem of KBase model GCF_000612055.1, a genome-scale metabolic model of Trueperella pyogenes: 4 reactions and 5 genes.
The model file names no subsystems; reactions are grouped by the subsystem or pathway that their identifiers have in BiGG, VMH, KEGG or MetaCyc, so a group may be only a fragment of its pathway.

reaction | equation | compartment | EC | gene rule | PMID
D-Fructose 1-phosphate D-glyceraldehyde-3-phosphate-lyase | D-fructose-1-phosphate <=> Glycerone-phosphate + D-Glyceraldehyde | cytosol | 4.1.2.13 | CQ11_RS09010 and CQ11_RS08630 | -
L-fucose aldose-ketose-isomerase | L-Fucose <=> L-Fuculose | cytosol | 5.3.1.25, 5.3.1.3 | CQ11_RS03075 | -
D-Mannose 6-phosphate 1,6-phosphomutase | D-mannose-6-phosphate <=> D-Mannose1-phosphate | cytosol | 5.4.2.8 | CQ11_RS03965 | -
GDP:D-mannose-1-phosphate guanylyltransferase | GDP + D-Mannose1-phosphate <=> Phosphate + GDP-mannose | cytosol | 2.7.7.22 | CQ11_RS04020 | -

Subsystem: Fructose and mannose metabolism